ecModel_batch (SysBioChalmers/EnzymeConstrained_humanModels): Reactions with no subsystem (part 1 of 5)
Organism: Homo sapiens
1940 reactions and 1940 genes.

- 33.3559 prot_pool => prot_A1L3X0 in the extracellular. draw_prot_A1L3X0, encoded by ELOVL7.
- 84.456 prot_pool => prot_A2A3K4 in the extracellular. draw_prot_A2A3K4, encoded by PTPDC1.
- 41.9327 prot_pool => prot_A2RU49 in the extracellular. draw_prot_A2RU49, encoded by HYKK.
- 88.484 prot_pool => prot_A5YM72 in the extracellular. draw_prot_A5YM72, encoded by CARNS1.
- 32.3875 prot_pool => prot_B0YJ81 in the extracellular. draw_prot_B0YJ81, encoded by HACD1.
- 72.911 prot_pool => prot_O00116 in the extracellular. draw_prot_O00116, encoded by AGPS.
- 48.9419 prot_pool => prot_O00141 in the extracellular. draw_prot_O00141, encoded by SGK1.
- 31.0045 prot_pool => prot_O00142 in the extracellular. draw_prot_O00142, encoded by TK2.
- 41.7957 prot_pool => prot_O00154 in the extracellular. draw_prot_O00154, encoded by ACOT7.
- 41.3074 prot_pool => prot_O00204 in the extracellular. draw_prot_O00204, encoded by SULT2B1.
- 23.7049 prot_pool => prot_O00217 in the extracellular. draw_prot_O00217, encoded by NDUFS8.
- 62.9977 prot_pool => prot_O00219 in the extracellular. draw_prot_O00219, encoded by HAS3.
- 63.8876 prot_pool => prot_O00311 in the extracellular. draw_prot_O00311, encoded by CDC7.
- 119.478 prot_pool => prot_O00329 in the extracellular. draw_prot_O00329, encoded by PIK3CD.
- 34.8797 prot_pool => prot_O00338 in the extracellular. draw_prot_O00338, encoded by SULT1C2.
- 60.9083 prot_pool => prot_O00400 in the extracellular. draw_prot_O00400, encoded by SLC33A1.
- 105.716 prot_pool => prot_O00408 in the extracellular. draw_prot_O00408, encoded by PDE2A.
- 138.62 prot_pool => prot_O00411 in the extracellular. draw_prot_O00411, encoded by POLRMT.
- 81.8765 prot_pool => prot_O00429 in the extracellular. draw_prot_O00429, encoded by DNM1L.
- 190.678 prot_pool => prot_O00443 in the extracellular. draw_prot_O00443, encoded by PIK3C2A.
- 108.971 prot_pool => prot_O00444 in the extracellular. draw_prot_O00444, encoded by PLK4.
- 81.5447 prot_pool => prot_O00459 in the extracellular. draw_prot_O00459, encoded by PIK3R2.
- 100.894 prot_pool => prot_O00462 in the extracellular. draw_prot_O00462, encoded by MANBA.
- 9.36975 prot_pool => prot_O00483 in the extracellular. draw_prot_O00483, encoded by COXFA4.
- 48.1112 prot_pool => prot_O00506 in the extracellular. draw_prot_O00506, encoded by STK25.
- 63.0654 prot_pool => prot_O00519 in the extracellular. draw_prot_O00519, encoded by FAAH.
- 35.1439 prot_pool => prot_O00743 in the extracellular. draw_prot_O00743, encoded by PPP6C.
- 20.6585 prot_pool => prot_O00746 in the extracellular. draw_prot_O00746, encoded by NME4.
- 61.8064 prot_pool => prot_O00748 in the extracellular. draw_prot_O00748, encoded by CES2.
- 184.766 prot_pool => prot_O00750 in the extracellular. draw_prot_O00750, encoded by PIK3C2B.
- 113.743 prot_pool => prot_O00754 in the extracellular. draw_prot_O00754, encoded by MAN2B1.
- 276.539 prot_pool => prot_O00763 in the extracellular. draw_prot_O00763, encoded by ACACB.
- 35.102 prot_pool => prot_O00764 in the extracellular. draw_prot_O00764, encoded by PDXK.
- 41.5222 prot_pool => prot_O00767 in the extracellular. draw_prot_O00767, encoded by SCD.
- 32.1557 prot_pool => prot_O14494 in the extracellular. draw_prot_O14494, encoded by PLPP1.
- 35.1157 prot_pool => prot_O14495 in the extracellular. draw_prot_O14495, encoded by PLPP3.
- 17.0429 prot_pool => prot_O14521 in the extracellular. draw_prot_O14521, encoded by SDHD.
- 17.4172 prot_pool => prot_O14561 in the extracellular. draw_prot_O14561, encoded by NDUFAB1.
- 231.429 prot_pool => prot_O14578 in the extracellular. draw_prot_O14578, encoded by CIT.
- 30.6638 prot_pool => prot_O14595 in the extracellular. draw_prot_O14595, encoded by CTDSP2.
- 17.1022 prot_pool => prot_O14684 in the extracellular. draw_prot_O14684, encoded by PTGES.
- 593.388 prot_pool => prot_O14686 in the extracellular. draw_prot_O14686, encoded by KMT2D.
- 59.0924 prot_pool => prot_O14730 in the extracellular. draw_prot_O14730, encoded by RIOK3.
- 31.3207 prot_pool => prot_O14732 in the extracellular. draw_prot_O14732, encoded by IMPA2.
- 47.4846 prot_pool => prot_O14733 in the extracellular. draw_prot_O14733, encoded by MAP2K7.
- 35.914 prot_pool => prot_O14734 in the extracellular. draw_prot_O14734, encoded by ACOT8.
- 23.5387 prot_pool => prot_O14735 in the extracellular. draw_prot_O14735, encoded by CDIPT.
- 54.4331 prot_pool => prot_O14757 in the extracellular. draw_prot_O14757, encoded by CHEK1.
- 66.5982 prot_pool => prot_O14772 in the extracellular. draw_prot_O14772, encoded by FPGT.
- 61.2474 prot_pool => prot_O14773 in the extracellular. draw_prot_O14773, encoded by TPP1.
- 35.7727 prot_pool => prot_O14792 in the extracellular. draw_prot_O14792, encoded by HS3ST1.
- 155.64 prot_pool => prot_O14802 in the extracellular. draw_prot_O14802, encoded by POLR3A.
- 38.5378 prot_pool => prot_O14832 in the extracellular. draw_prot_O14832, encoded by PHYH.
- 137.456 prot_pool => prot_O14841 in the extracellular. draw_prot_O14841, encoded by OPLAH.
- 16.5161 prot_pool => prot_O14880 in the extracellular. draw_prot_O14880, encoded by MGST3.
- 86.5632 prot_pool => prot_O14920 in the extracellular. draw_prot_O14920, encoded by IKBKB.
- 105.122 prot_pool => prot_O14936 in the extracellular. draw_prot_O14936, encoded by CASK.
- 105.986 prot_pool => prot_O14939 in the extracellular. draw_prot_O14939, encoded by PLD2.
- 9.90623 prot_pool => prot_O14949 in the extracellular. draw_prot_O14949, encoded by UQCRQ.
- 6.56958 prot_pool => prot_O14957 in the extracellular. draw_prot_O14957, encoded by UQCR11.
- 45.8089 prot_pool => prot_O14965 in the extracellular. draw_prot_O14965, encoded by AURKA.
- 70.3115 prot_pool => prot_O14975 in the extracellular. draw_prot_O14975, encoded by SLC27A2.
- 143.19 prot_pool => prot_O14976 in the extracellular. draw_prot_O14976, encoded by GAK.
- 110.251 prot_pool => prot_O14983 in the extracellular. draw_prot_O14983, encoded by ATP2A1.
- 284.376 prot_pool => prot_O15021 in the extracellular. draw_prot_O15021, encoded by MAST4.
- 186.033 prot_pool => prot_O15047 in the extracellular. draw_prot_O15047, encoded by SETD1A.
- 165.537 prot_pool => prot_O15056 in the extracellular. draw_prot_O15056, encoded by SYNJ2.
- 144.733 prot_pool => prot_O15067 in the extracellular. draw_prot_O15067, encoded by PFAS.
- 84.6389 prot_pool => prot_O15111 in the extracellular. draw_prot_O15111, encoded by CHUK.
- 30.9141 prot_pool => prot_O15120 in the extracellular. draw_prot_O15120, encoded by AGPAT2.
- 37.8657 prot_pool => prot_O15121 in the extracellular. draw_prot_O15121, encoded by DEGS1.
- 97.0556 prot_pool => prot_O15146 in the extracellular. draw_prot_O15146, encoded by MUSK.
- 39.2494 prot_pool => prot_O15160 in the extracellular. draw_prot_O15160, encoded by POLR1C.
- 31.1284 prot_pool => prot_O15194 in the extracellular. draw_prot_O15194, encoded by CTDSPL.
- 25.7038 prot_pool => prot_O15217 in the extracellular. draw_prot_O15217, encoded by GSTA4.
- 77.1871 prot_pool => prot_O15228 in the extracellular. draw_prot_O15228, encoded by GNPAT.
- 8.0723 prot_pool => prot_O15239 in the extracellular. draw_prot_O15239, encoded by NDUFA1.
- 77.6285 prot_pool => prot_O15254 in the extracellular. draw_prot_O15254, encoded by ACOX3.
- 42.0892 prot_pool => prot_O15264 in the extracellular. draw_prot_O15264, encoded by MAPK13.
- 52.7434 prot_pool => prot_O15269 in the extracellular. draw_prot_O15269, encoded by SPTLC1.
- 62.9236 prot_pool => prot_O15270 in the extracellular. draw_prot_O15270, encoded by SPTLC2.
- 116.924 prot_pool => prot_O15294 in the extracellular. draw_prot_O15294, encoded by OGT.
- 66.6747 prot_pool => prot_O15297 in the extracellular. draw_prot_O15297, encoded by PPM1D.
- 28.0818 prot_pool => prot_O15305 in the extracellular. draw_prot_O15305, encoded by ENSG00000140650.
- 25.9141 prot_pool => prot_O15318 in the extracellular. draw_prot_O15318, encoded by POLR3G.
- 104.737 prot_pool => prot_O15327 in the extracellular. draw_prot_O15327, encoded by INPP4B.
- 9.37428 prot_pool => prot_O15342 in the extracellular. draw_prot_O15342, encoded by ATP6V0E1.
- 59.271 prot_pool => prot_O15355 in the extracellular. draw_prot_O15355, encoded by PPM1G.
- 138.598 prot_pool => prot_O15357 in the extracellular. draw_prot_O15357, encoded by INPPL1.
- 44.2874 prot_pool => prot_O15382 in the extracellular. draw_prot_O15382, encoded by BCAT2.
- 60.9013 prot_pool => prot_O15460 in the extracellular. draw_prot_O15460, encoded by P4HA2.
- 43.8944 prot_pool => prot_O15466 in the extracellular. draw_prot_O15466, encoded by ST8SIA5.
- 55.1834 prot_pool => prot_O15488 in the extracellular. draw_prot_O15488, encoded by GYG2.
- 22.4173 prot_pool => prot_O15498 in the extracellular. draw_prot_O15498, encoded by YKT6.
- 44.8712 prot_pool => prot_O15504 in the extracellular. draw_prot_O15504, encoded by NUP42.
- 16.3111 prot_pool => prot_O15514 in the extracellular. draw_prot_O15514, encoded by POLR2D.
- 63.1512 prot_pool => prot_O15530 in the extracellular. draw_prot_O15530, encoded by PDPK1.
- 56.1982 prot_pool => prot_O43174 in the extracellular. draw_prot_O43174, encoded by CYP26A1.
- 56.65 prot_pool => prot_O43175 in the extracellular. draw_prot_O43175, encoded by PHGDH.
- 20.1078 prot_pool => prot_O43181 in the extracellular. draw_prot_O43181, encoded by NDUFS4.
- 69.4328 prot_pool => prot_O43187 in the extracellular. draw_prot_O43187, encoded by IRAK2.
- 70.8324 prot_pool => prot_O43252 in the extracellular. draw_prot_O43252, encoded by PAPSS1.
- 108.295 prot_pool => prot_O43283 in the extracellular. draw_prot_O43283, encoded by MAP3K13.
- 45.1181 prot_pool => prot_O43286 in the extracellular. draw_prot_O43286, encoded by B4GALT5.
- 67.6228 prot_pool => prot_O43292 in the extracellular. draw_prot_O43292, encoded by GPAA1.
- 52.5351 prot_pool => prot_O43293 in the extracellular. draw_prot_O43293, encoded by DAPK3.
- 130.614 prot_pool => prot_O43306 in the extracellular. draw_prot_O43306, encoded by ADCY6.
- 140.405 prot_pool => prot_O43314 in the extracellular. draw_prot_O43314, encoded by PPIP5K2.
- 67.1956 prot_pool => prot_O43318 in the extracellular. draw_prot_O43318, encoded by MAP3K7.
- 61.1945 prot_pool => prot_O43353 in the extracellular. draw_prot_O43353, encoded by RIPK2.
- 173.102 prot_pool => prot_O43426 in the extracellular. draw_prot_O43426, encoded by SYNJ1.
- 47.907 prot_pool => prot_O43463 in the extracellular. draw_prot_O43463, encoded by SUV39H1.
- 39.5887 prot_pool => prot_O43488 in the extracellular. draw_prot_O43488, encoded by AKR7A2.
- 47.1187 prot_pool => prot_O43505 in the extracellular. draw_prot_O43505, encoded by B4GAT1.
- 143.694 prot_pool => prot_O43520 in the extracellular. draw_prot_O43520, encoded by ATP8B1.
- 42.2064 prot_pool => prot_O43529 in the extracellular. draw_prot_O43529, encoded by CHST10.
- 39.4506 prot_pool => prot_O43570 in the extracellular. draw_prot_O43570, encoded by CA12.
- 21.7501 prot_pool => prot_O43674 in the extracellular. draw_prot_O43674, encoded by NDUFB5.
- 11.4018 prot_pool => prot_O43676 in the extracellular. draw_prot_O43676, encoded by NDUFB3.
- 8.73419 prot_pool => prot_O43677 in the extracellular. draw_prot_O43677, encoded by NDUFC1.
- 10.9215 prot_pool => prot_O43678 in the extracellular. draw_prot_O43678, encoded by NDUFA2.
- 122.374 prot_pool => prot_O43683 in the extracellular. draw_prot_O43683, encoded by BUB1.
- 32.5735 prot_pool => prot_O43688 in the extracellular. draw_prot_O43688, encoded by PLPP2.
- 24.2121 prot_pool => prot_O43708 in the extracellular. draw_prot_O43708, encoded by GSTZ1.
- 30.302 prot_pool => prot_O43741 in the extracellular. draw_prot_O43741, encoded by PRKAB2.
- 91.3508 prot_pool => prot_O43747 in the extracellular. draw_prot_O43747, encoded by AP1G1.
- 62.9423 prot_pool => prot_O43776 in the extracellular. draw_prot_O43776, encoded by NARS1.
- 65.7132 prot_pool => prot_O43781 in the extracellular. draw_prot_O43781, encoded by DYRK3.
- 46.5008 prot_pool => prot_O43820 in the extracellular. draw_prot_O43820, encoded by HYAL3.
- 28.3401 prot_pool => prot_O43822 in the extracellular. draw_prot_O43822, encoded by CFAP410.
- 42.1833 prot_pool => prot_O43837 in the extracellular. draw_prot_O43837, encoded by IDH3B.
- 58.9508 prot_pool => prot_O43865 in the extracellular. draw_prot_O43865, encoded by AHCYL1.
- 104.748 prot_pool => prot_O43909 in the extracellular. draw_prot_O43909, encoded by EXTL3.
- 12.5174 prot_pool => prot_O43920 in the extracellular. draw_prot_O43920, encoded by NDUFS5.
- 17.4198 prot_pool => prot_O43924 in the extracellular. draw_prot_O43924, encoded by PDE6D.
- 36.0191 prot_pool => prot_O60218 in the extracellular. draw_prot_O60218, encoded by AKR1B10.
- 48.2257 prot_pool => prot_O60243 in the extracellular. draw_prot_O60243, encoded by HS6ST1.
- 128.959 prot_pool => prot_O60266 in the extracellular. draw_prot_O60266, encoded by ADCY3.
- 74.3048 prot_pool => prot_O60285 in the extracellular. draw_prot_O60285, encoded by NUAK1.
- 143.137 prot_pool => prot_O60307 in the extracellular. draw_prot_O60307, encoded by MAST3.
- 167.687 prot_pool => prot_O60312 in the extracellular. draw_prot_O60312, encoded by ATP10A.
- 73.2594 prot_pool => prot_O60331 in the extracellular. draw_prot_O60331, encoded by PIP5K1C.
- 184.671 prot_pool => prot_O60346 in the extracellular. draw_prot_O60346, encoded by PHLPP1.
- 51.9637 prot_pool => prot_O60427 in the extracellular. draw_prot_O60427, encoded by FADS1.
- 73.0028 prot_pool => prot_O60476 in the extracellular. draw_prot_O60476, encoded by MAN1A2.
- 79.1872 prot_pool => prot_O60488 in the extracellular. draw_prot_O60488, encoded by ACSL4.
- 150.699 prot_pool => prot_O60503 in the extracellular. draw_prot_O60503, encoded by ADCY9.
- 43.9278 prot_pool => prot_O60512 in the extracellular. draw_prot_O60512, encoded by B4GALT3.
- 40.0406 prot_pool => prot_O60513 in the extracellular. draw_prot_O60513, encoded by B4GALT4.
- 41.9492 prot_pool => prot_O60547 in the extracellular. draw_prot_O60547, encoded by GMDS.
- 119.544 prot_pool => prot_O60566 in the extracellular. draw_prot_O60566, encoded by BUB1B.
- 93.3032 prot_pool => prot_O60658 in the extracellular. draw_prot_O60658, encoded by PDE8A.
- 31.8269 prot_pool => prot_O60671 in the extracellular. draw_prot_O60671, encoded by RAD1.
- 352.773 prot_pool => prot_O60673 in the extracellular. draw_prot_O60673, encoded by REV3L.
- 130.672 prot_pool => prot_O60674 in the extracellular. draw_prot_O60674, encoded by JAK2.
- 55.0235 prot_pool => prot_O60701 in the extracellular. draw_prot_O60701, encoded by UGDH.
- 56.801 prot_pool => prot_O60729 in the extracellular. draw_prot_O60729, encoded by CDC14B.
- 89.9023 prot_pool => prot_O60733 in the extracellular. draw_prot_O60733, encoded by PLA2G6.
- 29.634 prot_pool => prot_O60762 in the extracellular. draw_prot_O60762, encoded by DPM1.
- 58.4762 prot_pool => prot_O60825 in the extracellular. draw_prot_O60825, encoded by PFKFB2.
- 47.6452 prot_pool => prot_O60906 in the extracellular. draw_prot_O60906, encoded by SMPD2.
- 41.972 prot_pool => prot_O60909 in the extracellular. draw_prot_O60909, encoded by B4GALT2.
- 37.3289 prot_pool => prot_O60911 in the extracellular. draw_prot_O60911, encoded by CTSV.
- 99.9958 prot_pool => prot_O75061 in the extracellular. draw_prot_O75061, encoded by DNAJC6.
- 46.4321 prot_pool => prot_O75063 in the extracellular. draw_prot_O75063, encoded by FAM20B.
- 83.6727 prot_pool => prot_O75106 in the extracellular. draw_prot_O75106, encoded by AOC2.
- 160.898 prot_pool => prot_O75116 in the extracellular. draw_prot_O75116, encoded by ROCK2.
- 206.945 prot_pool => prot_O75147 in the extracellular. draw_prot_O75147, encoded by OBSL1.
- 103.186 prot_pool => prot_O75185 in the extracellular. draw_prot_O75185, encoded by ATP2C2.
- 58.3817 prot_pool => prot_O75191 in the extracellular. draw_prot_O75191, encoded by XYLB.
- 28.353 prot_pool => prot_O75192 in the extracellular. draw_prot_O75192, encoded by PEX11A.
- 21.0074 prot_pool => prot_O75223 in the extracellular. draw_prot_O75223, encoded by GGCT.
- 23.5635 prot_pool => prot_O75251 in the extracellular. draw_prot_O75251, encoded by NDUFS7.
- 52.5453 prot_pool => prot_O75306 in the extracellular. draw_prot_O75306, encoded by NDUFS2.
- 38.9385 prot_pool => prot_O75319 in the extracellular. draw_prot_O75319, encoded by DUSP11.
- 13.7574 prot_pool => prot_O75348 in the extracellular. draw_prot_O75348, encoded by ATP6V1G1.
- 53.2456 prot_pool => prot_O75354 in the extracellular. draw_prot_O75354, encoded by ENTPD6.
- 59.1045 prot_pool => prot_O75355 in the extracellular. draw_prot_O75355, encoded by ENTPD3.
- 47.5167 prot_pool => prot_O75356 in the extracellular. draw_prot_O75356, encoded by ENTPD5.
- 19.5346 prot_pool => prot_O75365 in the extracellular. draw_prot_O75365, encoded by PTP4A3.
- 13.7114 prot_pool => prot_O75380 in the extracellular. draw_prot_O75380, encoded by NDUFS6.
- 112.631 prot_pool => prot_O75385 in the extracellular. draw_prot_O75385, encoded by ULK1.
- 51.712 prot_pool => prot_O75390 in the extracellular. draw_prot_O75390, encoded by CS.
- 21.1421 prot_pool => prot_O75414 in the extracellular. draw_prot_O75414, encoded by NME6.
- 289.617 prot_pool => prot_O75417 in the extracellular. draw_prot_O75417, encoded by POLQ.
- 6.96113 prot_pool => prot_O75438 in the extracellular. draw_prot_O75438, encoded by NDUFB1.
- 109.734 prot_pool => prot_O75460 in the extracellular. draw_prot_O75460, encoded by ERN1.
- 30.2412 prot_pool => prot_O75489 in the extracellular. draw_prot_O75489, encoded by NDUFS3.
- 71.8444 prot_pool => prot_O75509 in the extracellular. draw_prot_O75509, encoded by TNFRSF21.
- 43.5847 prot_pool => prot_O75521 in the extracellular. draw_prot_O75521, encoded by ECI2.
- 16.8708 prot_pool => prot_O75575 in the extracellular. draw_prot_O75575, encoded by CRCP.
- 89.8644 prot_pool => prot_O75582 in the extracellular. draw_prot_O75582, encoded by RPS6KA5.
- 45.2849 prot_pool => prot_O75600 in the extracellular. draw_prot_O75600, encoded by GCAT.
- 24.6695 prot_pool => prot_O75608 in the extracellular. draw_prot_O75608, encoded by LYPLA1.
- 85.6051 prot_pool => prot_O75676 in the extracellular. draw_prot_O75676, encoded by RPS6KA4.
- 52.6421 prot_pool => prot_O75688 in the extracellular. draw_prot_O75688, encoded by PPM1B.
- 155.198 prot_pool => prot_O75694 in the extracellular. draw_prot_O75694, encoded by NUP155.
- 34.6557 prot_pool => prot_O75716 in the extracellular. draw_prot_O75716, encoded by STK16.
- 39.5114 prot_pool => prot_O75752 in the extracellular. draw_prot_O75752, encoded by B3GALNT1.
- 30.85 prot_pool => prot_O75828 in the extracellular. draw_prot_O75828, encoded by CBR3.
- 35.3004 prot_pool => prot_O75845 in the extracellular. draw_prot_O75845, encoded by SC5D.
- 46.6587 prot_pool => prot_O75874 in the extracellular. draw_prot_O75874, encoded by IDH1.
- 98.8282 prot_pool => prot_O75891 in the extracellular. draw_prot_O75891, encoded by ALDH1L1.
- 55.278 prot_pool => prot_O75907 in the extracellular. draw_prot_O75907, encoded by DGAT1.
- 33.5481 prot_pool => prot_O75911 in the extracellular. draw_prot_O75911, encoded by DHRS3.
- 44.7144 prot_pool => prot_O75936 in the extracellular. draw_prot_O75936, encoded by BBOX1.
- 18.491 prot_pool => prot_O75947 in the extracellular. draw_prot_O75947, encoded by ATP5PD.
- 346.897 prot_pool => prot_O75962 in the extracellular. draw_prot_O75962, encoded by TRIO.
- 11.4283 prot_pool => prot_O75964 in the extracellular. draw_prot_O75964, encoded by ATP5MG.
- 46.4056 prot_pool => prot_O76062 in the extracellular. draw_prot_O76062, encoded by TM7SF2.
- 68.4921 prot_pool => prot_O76083 in the extracellular. draw_prot_O76083, encoded by PDE9A.
- 37.1216 prot_pool => prot_O94766 in the extracellular. draw_prot_O94766, encoded by B3GAT3.
- 42.3437 prot_pool => prot_O94768 in the extracellular. draw_prot_O94768, encoded by STK17B.
- 9.31222 prot_pool => prot_O94777 in the extracellular. draw_prot_O94777, encoded by DPM2.
- 112.134 prot_pool => prot_O94804 in the extracellular. draw_prot_O94804, encoded by STK10.
- 100.47 prot_pool => prot_O94806 in the extracellular. draw_prot_O94806, encoded by PRKD3.
- 76.9298 prot_pool => prot_O94808 in the extracellular. draw_prot_O94808, encoded by GFPT2.
- 53.0563 prot_pool => prot_O94921 in the extracellular. draw_prot_O94921, encoded by CDK14.
- 70.1001 prot_pool => prot_O94923 in the extracellular. draw_prot_O94923, encoded by GLCE.
- 73.4605 prot_pool => prot_O94925 in the extracellular. draw_prot_O94925, encoded by GLS.
- 13.6929 prot_pool => prot_O95059 in the extracellular. draw_prot_O95059, encoded by RPP14.
- 15.489 prot_pool => prot_O95139 in the extracellular. draw_prot_O95139, encoded by NDUFB6.
- 9.27878 prot_pool => prot_O95167 in the extracellular. draw_prot_O95167, encoded by NDUFA3.
- 15.2085 prot_pool => prot_O95168 in the extracellular. draw_prot_O95168, encoded by NDUFB4.
- 21.7656 prot_pool => prot_O95169 in the extracellular. draw_prot_O95169, encoded by NDUFB8.
- 12.0583 prot_pool => prot_O95178 in the extracellular. draw_prot_O95178, encoded by NDUFB2.
- 37.1572 prot_pool => prot_O95278 in the extracellular. draw_prot_O95278, encoded by EPM2A.
- 27.2281 prot_pool => prot_O95292 in the extracellular. draw_prot_O95292, encoded by VAPB.
- 14.1874 prot_pool => prot_O95298 in the extracellular. draw_prot_O95298, encoded by NDUFC2.
- 40.7502 prot_pool => prot_O95299 in the extracellular. draw_prot_O95299, encoded by NDUFA10.
- 27.5467 prot_pool => prot_O95336 in the extracellular. draw_prot_O95336, encoded by PGLS.
- 69.5001 prot_pool => prot_O95340 in the extracellular. draw_prot_O95340, encoded by PAPSS2.
- 24.7368 prot_pool => prot_O95372 in the extracellular. draw_prot_O95372, encoded by LYPLA2.
- 142.595 prot_pool => prot_O95382 in the extracellular. draw_prot_O95382, encoded by MAP3K6.
- 59.8513 prot_pool => prot_O95394 in the extracellular. draw_prot_O95394, encoded by PGM3.
- 50.8631 prot_pool => prot_O95395 in the extracellular. draw_prot_O95395, encoded by GCNT3.
- 105.809 prot_pool => prot_O95427 in the extracellular. draw_prot_O95427, encoded by PIGN.
- 63.5232 prot_pool => prot_O95470 in the extracellular. draw_prot_O95470, encoded by SGPL1.
- 254.3 prot_pool => prot_O95477 in the extracellular. draw_prot_O95477, encoded by ABCA1.
- 88.8921 prot_pool => prot_O95479 in the extracellular. draw_prot_O95479, encoded by H6PD.
- 57.011 prot_pool => prot_O95497 in the extracellular. draw_prot_O95497, encoded by VNN1.
- 49.2278 prot_pool => prot_O95544 in the extracellular. draw_prot_O95544, encoded by NADK.
- 80.4192 prot_pool => prot_O95573 in the extracellular. draw_prot_O95573, encoded by ACSL3.
- 194.809 prot_pool => prot_O95602 in the extracellular. draw_prot_O95602, encoded by POLR1A.
- 51.4174 prot_pool => prot_O95674 in the extracellular. draw_prot_O95674, encoded by CDS2.
- 69.5045 prot_pool => prot_O95677 in the extracellular. draw_prot_O95677, encoded by EYA4.
- 58.0217 prot_pool => prot_O95747 in the extracellular. draw_prot_O95747, encoded by OXSR1.
- 34.8704 prot_pool => prot_O95749 in the extracellular. draw_prot_O95749, encoded by GGPS1.
- 142.1 prot_pool => prot_O95819 in the extracellular. draw_prot_O95819, encoded by MAP4K4.
- 126.869 prot_pool => prot_O95835 in the extracellular. draw_prot_O95835, encoded by LATS1.
- 24.1181 prot_pool => prot_O95848 in the extracellular. draw_prot_O95848, encoded by NUDT14.
- 33.392 prot_pool => prot_O95861 in the extracellular. draw_prot_O95861, encoded by BPNT1.
- 52.2587 prot_pool => prot_O95864 in the extracellular. draw_prot_O95864, encoded by FADS2.
- 19.4707 prot_pool => prot_O95989 in the extracellular. draw_prot_O95989, encoded by NUDT3.
- 31.7447 prot_pool => prot_O95992 in the extracellular. draw_prot_O95992, encoded by CH25H.
- 21.0991 prot_pool => prot_O95998 in the extracellular. draw_prot_O95998, encoded by IL18BP.
- 20.7765 prot_pool => prot_O96000 in the extracellular. draw_prot_O96000, encoded by NDUFB10.
- 64.0718 prot_pool => prot_O96013 in the extracellular. draw_prot_O96013, encoded by PAK4.
- 60.9142 prot_pool => prot_O96017 in the extracellular. draw_prot_O96017, encoded by CHEK2.
- 41.5366 prot_pool => prot_O96024 in the extracellular. draw_prot_O96024, encoded by B3GALT4.
- 152.257 prot_pool => prot_O96028 in the extracellular. draw_prot_O96028, encoded by NSD2.
- 42.7173 prot_pool => prot_P00156 in the extracellular. draw_prot_P00156, encoded by MT-CYB.
- 36.6884 prot_pool => prot_P00338 in the extracellular. draw_prot_P00338, encoded by LDHA.
- 54.8612 prot_pool => prot_P00352 in the extracellular. draw_prot_P00352, encoded by ALDH1A1.
- 61.3973 prot_pool => prot_P00367 in the extracellular. draw_prot_P00367, encoded by GLUD1.
- 21.4525 prot_pool => prot_P00374 in the extracellular. draw_prot_P00374, encoded by DHFR.
- 34.2347 prot_pool => prot_P00387 in the extracellular. draw_prot_P00387, encoded by CYB5R3.
- 56.2565 prot_pool => prot_P00390 in the extracellular. draw_prot_P00390, encoded by GSR.
- 57.0409 prot_pool => prot_P00395 in the extracellular. draw_prot_P00395, encoded by MT-CO1.
- 25.5648 prot_pool => prot_P00403 in the extracellular. draw_prot_P00403, encoded by MT-CO2.
- 29.9504 prot_pool => prot_P00414 in the extracellular. draw_prot_P00414, encoded by MT-CO3.
- 15.9355 prot_pool => prot_P00441 in the extracellular. draw_prot_P00441, encoded by SOD1.
- 32.1176 prot_pool => prot_P00491 in the extracellular. draw_prot_P00491, encoded by PNP.
- 24.5791 prot_pool => prot_P00492 in the extracellular. draw_prot_P00492, encoded by HPRT1.
- 47.5172 prot_pool => prot_P00505 in the extracellular. draw_prot_P00505, encoded by GOT2.
- 122.872 prot_pool => prot_P00519 in the extracellular. draw_prot_P00519, encoded by ABL1.
- 134.276 prot_pool => prot_P00533 in the extracellular. draw_prot_P00533, encoded by EGFR.
- 44.6142 prot_pool => prot_P00558 in the extracellular. draw_prot_P00558, encoded by PGK1.
- 21.6346 prot_pool => prot_P00568 in the extracellular. draw_prot_P00568, encoded by AK1.
- 40.764 prot_pool => prot_P00813 in the extracellular. draw_prot_P00813, encoded by ADA.
- 24.8171 prot_pool => prot_P00846 in the extracellular. draw_prot_P00846, encoded by MT-ATP6.
- 29.2457 prot_pool => prot_P00918 in the extracellular. draw_prot_P00918, encoded by CA2.
- 46.5298 prot_pool => prot_P00966 in the extracellular. draw_prot_P00966, encoded by ASS1.
- 11.1748 prot_pool => prot_P02652 in the extracellular. draw_prot_P02652, encoded by APOA2.
- 21.2254 prot_pool => prot_P02794 in the extracellular. draw_prot_P02794, encoded by FTH1.
- 35.6603 prot_pool => prot_P03886 in the extracellular. draw_prot_P03886, encoded by MT-ND1.
- 38.9607 prot_pool => prot_P03891 in the extracellular. draw_prot_P03891, encoded by MT-ND2.
- 13.186 prot_pool => prot_P03897 in the extracellular. draw_prot_P03897, encoded by MT-ND3.
- 10.7411 prot_pool => prot_P03901 in the extracellular. draw_prot_P03901, encoded by MT-ND4L.
- 51.5806 prot_pool => prot_P03905 in the extracellular. draw_prot_P03905, encoded by MT-ND4.
- 67.026 prot_pool => prot_P03915 in the extracellular. draw_prot_P03915, encoded by MT-ND5.
- 18.6219 prot_pool => prot_P03923 in the extracellular. draw_prot_P03923, encoded by MT-ND6.
- 7.9916 prot_pool => prot_P03928 in the extracellular. draw_prot_P03928, encoded by MT-ATP8.
- 97.4753 prot_pool => prot_P04035 in the extracellular. draw_prot_P04035, encoded by HMGCR.
- 59.7555 prot_pool => prot_P04040 in the extracellular. draw_prot_P04040, encoded by CAT.
- 73.051 prot_pool => prot_P04049 in the extracellular. draw_prot_P04049, encoded by RAF1.
- 59.7158 prot_pool => prot_P04062 in the extracellular. draw_prot_P04062, encoded by GBA1.
- 53.6883 prot_pool => prot_P04066 in the extracellular. draw_prot_P04066, encoded by FUCA1.
- 39.4196 prot_pool => prot_P04075 in the extracellular. draw_prot_P04075, encoded by ALDOA.
- 24.7218 prot_pool => prot_P04179 in the extracellular. draw_prot_P04179, encoded by SOD2.
- 49.5775 prot_pool => prot_P04180 in the extracellular. draw_prot_P04180, encoded by LCAT.
- 48.5343 prot_pool => prot_P04181 in the extracellular. draw_prot_P04181, encoded by OAT.
- 25.4685 prot_pool => prot_P04183 in the extracellular. draw_prot_P04183, encoded by TK1.
- 36.0528 prot_pool => prot_P04406 in the extracellular. draw_prot_P04406, encoded by GAPDH.
- 51.6576 prot_pool => prot_P04424 in the extracellular. draw_prot_P04424, encoded by ASL.
- 137.91 prot_pool => prot_P04626 in the extracellular. draw_prot_P04626, encoded by ERBB2.
- 58.1648 prot_pool => prot_P04798 in the extracellular. draw_prot_P04798, encoded by CYP1A1.
- 35.7157 prot_pool => prot_P04818 in the extracellular. draw_prot_P04818, encoded by TYMS.
- 68.5686 prot_pool => prot_P04843 in the extracellular. draw_prot_P04843, encoded by RPN1.
- 69.2832 prot_pool => prot_P04844 in the extracellular. draw_prot_P04844, encoded by RPN2.
- 56.3807 prot_pool => prot_P05091 in the extracellular. draw_prot_P05091, encoded by ALDH2.
- 80.0583 prot_pool => prot_P05165 in the extracellular. draw_prot_P05165, encoded by PCCA.
- 58.2152 prot_pool => prot_P05166 in the extracellular. draw_prot_P05166, encoded by PCCB.
- 58.2938 prot_pool => prot_P05177 in the extracellular. draw_prot_P05177, encoded by CYP1A2.
- 56.8484 prot_pool => prot_P05181 in the extracellular. draw_prot_P05181, encoded by CYP2E1.
- 57.9534 prot_pool => prot_P05187 in the extracellular. draw_prot_P05187, encoded by ALPP.
- 14.8578 prot_pool => prot_P05413 in the extracellular. draw_prot_P05413, encoded by FABP3.
- 44.3955 prot_pool => prot_P05423 in the extracellular. draw_prot_P05423, encoded by POLR3D.
- 14.2766 prot_pool => prot_P05496 in the extracellular. draw_prot_P05496, encoded by ATP5MC1.
- 40.7866 prot_pool => prot_P06132 in the extracellular. draw_prot_P06132, encoded by UROD.
- 60.5119 prot_pool => prot_P06133 in the extracellular. draw_prot_P06133, encoded by UGT2B4.
- 156.331 prot_pool => prot_P06213 in the extracellular. draw_prot_P06213, encoded by INSR.
- 60.7612 prot_pool => prot_P06241 in the extracellular. draw_prot_P06241, encoded by FYN.
- 48.7665 prot_pool => prot_P06280 in the extracellular. draw_prot_P06280, encoded by GLA.
- 34.0951 prot_pool => prot_P06493 in the extracellular. draw_prot_P06493, encoded by CDK1.
- 56.5594 prot_pool => prot_P06576 in the extracellular. draw_prot_P06576, encoded by ATP5F1B.
- 47.1684 prot_pool => prot_P06733 in the extracellular. draw_prot_P06733, encoded by ENO1.
- 97.1475 prot_pool => prot_P06737 in the extracellular. draw_prot_P06737, encoded by PYGL.
- 63.1464 prot_pool => prot_P06744 in the extracellular. draw_prot_P06744, encoded by GPI.
- 38.1772 prot_pool => prot_P06746 in the extracellular. draw_prot_P06746, encoded by POLB.
- 60.7021 prot_pool => prot_P06865 in the extracellular. draw_prot_P06865, encoded by HEXA.
- 52.9482 prot_pool => prot_P07099 in the extracellular. draw_prot_P07099, encoded by EPHX1.
- 36.6381 prot_pool => prot_P07195 in the extracellular. draw_prot_P07195, encoded by LDHB.
- 22.088 prot_pool => prot_P07203 in the extracellular. draw_prot_P07203, encoded by GPX1.
- 11.2607 prot_pool => prot_P07311 in the extracellular. draw_prot_P07311, encoded by ACYP1.
- 107.983 prot_pool => prot_P07333 in the extracellular. draw_prot_P07333, encoded by CSF1R.
- 44.5518 prot_pool => prot_P07339 in the extracellular. draw_prot_P07339, encoded by CTSD.
- 58.1121 prot_pool => prot_P07602 in the extracellular. draw_prot_P07602, encoded by PSAP.
- 63.1107 prot_pool => prot_P07686 in the extracellular. draw_prot_P07686, encoded by HEXB.
- 37.5637 prot_pool => prot_P07711 in the extracellular. draw_prot_P07711, encoded by CTSL.
- 30.0049 prot_pool => prot_P07738 in the extracellular. draw_prot_P07738, encoded by BPGM.
- 19.6076 prot_pool => prot_P07741 in the extracellular. draw_prot_P07741, encoded by APRT.
- 170.589 prot_pool => prot_P07814 in the extracellular. draw_prot_P07814, encoded by EPRS1.
- 37.8212 prot_pool => prot_P07858 in the extracellular. draw_prot_P07858, encoded by CTSB.
- 43.3629 prot_pool => prot_P07902 in the extracellular. draw_prot_P07902, encoded by GALT.
- 10.7386 prot_pool => prot_P07919 in the extracellular. draw_prot_P07919, encoded by UQCRH.
- 60.8005 prot_pool => prot_P07947 in the extracellular. draw_prot_P07947, encoded by YES1.
- 58.5735 prot_pool => prot_P07948 in the extracellular. draw_prot_P07948, encoded by LYN.
- 54.6365 prot_pool => prot_P07954 in the extracellular. draw_prot_P07954, encoded by FH.
- 154.792 prot_pool => prot_P08069 in the extracellular. draw_prot_P08069, encoded by IGF1R.
- 74.7311 prot_pool => prot_P08236 in the extracellular. draw_prot_P08236, encoded by GUSB.
- 85.1817 prot_pool => prot_P08237 in the extracellular. draw_prot_P08237, encoded by PFKM.
- 64.3692 prot_pool => prot_P08243 in the extracellular. draw_prot_P08243, encoded by ASNS.
- 25.8508 prot_pool => prot_P08294 in the extracellular. draw_prot_P08294, encoded by SOD3.
- 39.3298 prot_pool => prot_P08397 in the extracellular. draw_prot_P08397, encoded by HMBS.
- 43.2953 prot_pool => prot_P08559 in the extracellular. draw_prot_P08559, encoded by PDHA1.
- 35.4219 prot_pool => prot_P08574 in the extracellular. draw_prot_P08574, encoded by CYC1.
- 155.54 prot_pool => prot_P08581 in the extracellular. draw_prot_P08581, encoded by MET.
- 57.3426 prot_pool => prot_P08684 in the extracellular. draw_prot_P08684, encoded by CYP3A4.
- 65.4917 prot_pool => prot_P08842 in the extracellular. draw_prot_P08842, encoded by STS.
- 47.2681 prot_pool => prot_P09104 in the extracellular. draw_prot_P09104, encoded by ENO2.
- 44.2917 prot_pool => prot_P09110 in the extracellular. draw_prot_P09110, encoded by ACAA1.
- 23.3556 prot_pool => prot_P09211 in the extracellular. draw_prot_P09211, encoded by GSTP1.
- 25.7893 prot_pool => prot_P09417 in the extracellular. draw_prot_P09417, encoded by QDPR.
- 36.8421 prot_pool => prot_P09467 in the extracellular. draw_prot_P09467, encoded by FBP1.
- 25.7115 prot_pool => prot_P09488 in the extracellular. draw_prot_P09488, encoded by GSTM1.
- 47.5781 prot_pool => prot_P09543 in the extracellular. draw_prot_P09543, encoded by CNP.
- 32.8183 prot_pool => prot_P09601 in the extracellular. draw_prot_P09601, encoded by HMOX1.
- 123.967 prot_pool => prot_P09619 in the extracellular. draw_prot_P09619, encoded by PDGFRB.
- 54.1766 prot_pool => prot_P09622 in the extracellular. draw_prot_P09622, encoded by DLD.
- 37.3932 prot_pool => prot_P09668 in the extracellular. draw_prot_P09668, encoded by CTSH.
- 8.78138 prot_pool => prot_P09669 in the extracellular. draw_prot_P09669, encoded by COX6C.
- 165.911 prot_pool => prot_P09884 in the extracellular. draw_prot_P09884, encoded by POLA1.
- 77.9824 prot_pool => prot_P09917 in the extracellular. draw_prot_P09917, encoded by ALOX5.
- 69.2845 prot_pool => prot_P09960 in the extracellular. draw_prot_P09960, encoded by LTA4H.
- 39.4555 prot_pool => prot_P09972 in the extracellular. draw_prot_P09972, encoded by ALDOC.
- 87.9771 prot_pool => prot_P0C869 in the extracellular. draw_prot_P0C869, encoded by PLA2G4B.
- 27.5068 prot_pool => prot_P0CG30 in the extracellular. draw_prot_P0CG30, encoded by GSTT2B.
- 34.1959 prot_pool => prot_P0DMM9 in the extracellular. draw_prot_P0DMM9, encoded by SULT1A3.
- 34.1959 prot_pool => prot_P0DMN0 in the extracellular. draw_prot_P0DMN0, encoded by SULT1A4.
- 16.8374 prot_pool => prot_P0DP23 in the extracellular. draw_prot_P0DP23, encoded by CALM1.
- 16.8374 prot_pool => prot_P0DP24 in the extracellular. draw_prot_P0DP24, encoded by CALM2.
- 16.8374 prot_pool => prot_P0DP25 in the extracellular. draw_prot_P0DP25, encoded by CALM3.
- 7.57906 prot_pool => prot_P10176 in the extracellular. draw_prot_P10176, encoded by COX8A.
- 105.323 prot_pool => prot_P10253 in the extracellular. draw_prot_P10253, encoded by GAA.
- 67.5849 prot_pool => prot_P10398 in the extracellular. draw_prot_P10398, encoded by ARAF.
- 68.9962 prot_pool => prot_P10515 in the extracellular. draw_prot_P10515, encoded by DLAT.
- 212.877 prot_pool => prot_P10586 in the extracellular. draw_prot_P10586, encoded by PTPRF.
- 11.7373 prot_pool => prot_P10599 in the extracellular. draw_prot_P10599, encoded by TXN.